Reactions with no subsystem in an organism or community that the file does not name (part 6 of 8)
Subsystem of bin_169 (David-Lee86/min-com-choc), a genome-scale metabolic model of an organism or community that the file does not name. It holds 1227 reactions and 1249 genes.

791. RXN-22736
   carboxyphosphate + ammonia -> carbamate + phosphate + H+  (cytosol)

792. 5-amino-1-(5-phospho-D-ribosyl)imidazole:carbon-dioxide ligase (RXN0-742)
   5-amino-1-(5-phospho-β-D-ribosyl)imidazole + ATP + hydrogencarbonate -> 2 H+ + N5-carboxyaminoimidazole ribonucleotide + ADP + phosphate  (cytosol)
   Genes: (bin_169_contig45_958_1584_+) or (bin_169_contig45_704_961_+)

793. 5-carboxyamino-1-(5-phospho-D-ribosyl)imidazole carboxymutase (RXN0-743)
   N5-carboxyaminoimidazole ribonucleotide <-> 5-amino-1-(5-phospho-D-ribosyl)imidazole-4-carboxylate  (cytosol)
   Genes: bin_169_contig45_2_439_+

794. phosphoribosylaminoimidazole carboxylase (AIRCARBOXY-RXN)
   5-amino-1-(5-phospho-D-ribosyl)imidazole-4-carboxylate + 2 H+ <-> 5-amino-1-(5-phospho-β-D-ribosyl)imidazole + CO2  (cytosol)
   Genes: (bin_169_contig45_704_961_+) or (bin_169_contig45_958_1584_+) or (bin_169_contig45_2_439_+)

795. RXN-17566
   butan-2-one + hydrogencarbonate + 2 ATP + 3 H2O -> 3-oxopentanoate + 2 AMP + 4 phosphate + 4 H+  (cytosol)
   Genes: (bin_169_contig22_377797_378048_+) or (bin_169_contig22_378416_379846_+) or (bin_169_contig58_11536_13584_-)

796. RXN-18031
   carbonic acid <-> hydrogencarbonate + H+  (cytosol)

797. RXN-18032
   hydrogencarbonate <-> carbonate + H+  (cytosol)

798. Carbonic acid hydro-lyase (RXN0-5224)
   hydrogencarbonate + H+ <-> CO2 + H2O  (cytosol)
   Genes: (bin_169_contig71_32264_32899_-) or (bin_169_contig12_48298_48645_+) or (bin_169_contig12_48642_50117_+)

799. RXN-17609
   2-hydroxy-2-methylpropanenitrile + H2O -> 2-hydroxyisobutyramide  (cytosol)
   Genes: (bin_169_contig66_138286_138588_+) or (bin_169_contig66_137689_138252_+)

800. alanine-phenylalanine-proline arylamidase (3.4.11.4-RXN)
   a tripeptide + H2O -> a proteinogenic amino acid + a dipeptide  (cytosol)
   Genes: (bin_169_contig19_13041_13232_+) or (bin_169_contig59_40863_42089_+) or (bin_169_contig19_12004_13056_+)

801. MDP (3.4.13.19-RXN)
   H2O + a dipeptide -> 2 a proteinogenic amino acid  (cytosol)
   Genes: (bin_169_contig48_189618_190667_-) or (bin_169_contig29_4703_5602_+)

802. RXN-14725
   propionitrile + H2O -> propionamide  (cytosol)
   Genes: (bin_169_contig66_138286_138588_+) or (bin_169_contig66_137689_138252_+)

803. 5-amino-4-imidazolecarboxamide phosphoribosyltransferase (RXN-14270)
   5-amino-4-imidazolecarboxyamide + 5-phospho-α-D-ribose 1-diphosphate -> 5-amino-1-(5-phospho-D-ribosyl)imidazole-4-carboxamide + diphosphate  (cytosol)
   Genes: bin_169_contig45_30591_31181_-

804. 3.2.1.52-RXN
   an N-acetyl-β-D-hexosaminide + H2O -> an N-acetyl-β-D-hexosamine + an alcohol  (cytosol)
   Genes: (bin_169_contig59_28260_29303_+) or (bin_169_contig52_112020_112655_+) or (bin_169_contig52_110863_111552_+) or (bin_169_contig52_111583_112026_+) or (bin_169_contig52_112736_112972_+)

805. RXN-21432
   N-acetyl-β-D-glucosaminyl-(1 → 4)-N-acetyl-β-D-muramate + H2O -> N-acetyl-β-D-glucosamine + N-acetyl-D-muramate  (cytosol)
   Genes: (bin_169_contig59_28260_29303_+) or (bin_169_contig52_112020_112655_+) or (bin_169_contig52_110863_111552_+) or (bin_169_contig52_111583_112026_+) or (bin_169_contig52_112736_112972_+)

806. RXN-22612
   a peptidoglycan (L. plantarum) + H2O -> a peptidoglycan with N-acetyl-β-D-glucosamine at the reducing end (L. plantarum) + a peptidoglycan with N-acetylmuramoyl-pentadepsipeptide at the non-reducing end (L. plantarum)  (cytosol)
   Genes: (bin_169_contig59_28260_29303_+) or (bin_169_contig52_112020_112655_+) or (bin_169_contig52_110863_111552_+) or (bin_169_contig52_111583_112026_+) or (bin_169_contig52_112736_112972_+)

807. RXN-22591
   a peptidoglycan + H2O -> a peptidoglycan with N-acetyl-β-D-glucosamine at the reducing end + a peptidoglycan with N-acetylmuramoyl-pentapeptide at the non-reducing end  (cytosol)
   Genes: (bin_169_contig59_28260_29303_+) or (bin_169_contig52_112020_112655_+) or (bin_169_contig52_110863_111552_+) or (bin_169_contig52_111583_112026_+) or (bin_169_contig52_112736_112972_+)

808. N-ethylmaleimide reductase (RXN0-5101)
   N-ethylmaleimide + NADPH + H+ -> N-ethylsuccinimide + NADP+  (cytosol)
   Genes: bin_169_contig73_55970_57067_-

809. RXN-17770
   erythritol + ATP <-> D-erythritol 1-phosphate + ADP + H+  (cytosol)
   Genes: bin_169_contig22_45734_47320_-

810. RXN-17768
   D-erythritol 1-phosphate + NADP+ <-> D-erythrulose 1-phosphate + NADPH + H+  (cytosol)
   Genes: (bin_169_contig22_44198_45343_-) or (bin_169_contig48_101040_102548_+) or (bin_169_contig22_45343_45723_-)

811. RXN-17771
   D-erythrulose 1-phosphate <-> L-erythrulose 1-phosphate  (cytosol)
   Genes: bin_169_contig22_43257_44195_-

812. nucleoside monophosphate kinase (RXN-14074)
   GTP + AMP <-> GDP + ADP  (cytosol)
   Genes: (bin_169_contig72_25426_26106_+) or (bin_169_contig59_18499_18969_+) or (bin_169_contig45_22480_23124_-) or (bin_169_contig46_33390_34115_-) or (bin_169_contig6_31813_32436_-)

813. 7alpha,12alpha-Dihydroxy-5beta-cholestan-3-one:(acceptor) (RXN-9794)
   7α,12α-dihydroxycholest-4-en-3-one + NADPH + H+ <-> 7α,12α-dihydroxy-5β-cholestan-3-one + NADP+  (cytosol)
   Genes: bin_169_contig66_120603_121670_-

814. 17alpha,21-dihydroxy-5beta-pregnane-3,11,20-trione:NADP+ (CORTISONE-BETA-REDUCTASE-RXN)
   4,5β-dihydrocortisone + NADP+ <-> H+ + cortisone + NADPH  (cytosol)
   Genes: bin_169_contig66_120603_121670_-

815. 7alpha-Hydroxy-5beta-cholestan-3-one:(acceptor) (RXN-9840)
   7α-hydroxycholest-4-en-3-one + NADPH + H+ <-> 7α-hydroxy-5β-cholestan-3-one + NADP+  (cytosol)
   Genes: bin_169_contig66_120603_121670_-

816. 5beta-Cholestan-3-one:NADP+ 4,5-oxidoreductase (CHOLESTENONE-5-BETA-REDUCTASE-RXN)
   5β-cholestan-3-one + NADP+ <-> H+ + cholest-4-en-3-one + NADPH  (cytosol)
   Genes: bin_169_contig66_120603_121670_-

817. X-Pro dipeptidase (3.4.13.9-RXN)
   a dipeptide with a C-terminal L-proline + H2O -> a proteinogenic amino acid + L-proline  (cytosol)
   Genes: (bin_169_contig47_5738_7267_-) or (bin_169_contig22_362858_363904_-)

818. dihydrouridine synthase (RXN0-1281)
   a uridine in tRNA + NADPH + H+ -> a 5,6-dihydrouridine in tRNA + NADP+  (cytosol)
   Genes: (bin_169_contig64_66426_67343_+) or (bin_169_contig60_65727_66722_+) or (bin_169_contig55_10570_11526_-)

819. ATP-dependent DNase (3.1.21.3-RXN)
   ATP + a double stranded DNA + H2O -> a double stranded DNA with 5'-terminal phosphate + ADP + phosphate  (cytosol)
   Genes: (bin_169_contig65_34200_35645_-) or (bin_169_contig65_32034_32672_-) or (bin_169_contig65_32665_34200_-) or (bin_169_contig65_31480_32001_-)

820. RXN-20918
   a 1-palmitoyl-2-acyl-sn-glycero-3-phosphocholine + α-D-Kdo-(2→4)-α-D-Kdo-(2→6)-lipid A (E. coli) -> a 1-lysophosphatidylcholine + hepta-acylated Kdo2 lipid A (E. coli)  (cytosol)
   Genes: (bin_169_contig22_339245_339802_-) or (bin_169_contig33_27506_28078_+)

821. S-adenosyl-L-methionine:(E)-prop-1-ene-1,2,3-tricarboxylate (RXN0-2441)
   S-adenosyl-L-methionine + trans-aconitate -> (E)-3-(methoxycarbonyl)pent-2-enedioate + S-adenosyl-L-homocysteine  (cytosol)
   Genes: bin_169_contig17_24384_25160_+

822. RXN-20913
   a 1-palmitoyl-2-acyl-phosphatidylserine + lipid A-core oligosaccharide (E. coli K-12 core type) -> a hepta-acylated core oligosaccharide lipid A (E. coli K-12 type) + a 1-lysophosphatidylserine  (cytosol)
   Genes: (bin_169_contig22_339245_339802_-) or (bin_169_contig33_27506_28078_+)

823. Escherichia coli leader peptidase (3.4.21.89-RXN)
   a peptide with a leader sequence + H2O -> a peptide + a leader sequence  (cytosol)
   Genes: (bin_169_contig57_89340_90311_+) or (bin_169_contig22_250757_251692_-)

824. RXN-20481
   malonyl-CoA + a holo [BryU acyl-carrier protein] -> CoA + a malonyl-[BryU acyl-carrier protein]  (cytosol)
   Genes: (bin_169_contig59_13166_14098_+) or (bin_169_contig18_7460_8161_-)

825. RXN-20498
   malonyl-CoA + a holo [PedN acyl-carrier protein] -> CoA + a malonyl[PedN acyl-carrier protein]  (cytosol)
   Genes: (bin_169_contig59_13166_14098_+) or (bin_169_contig18_7460_8161_-)

826. RXN-20916
   a 1-palmitoyl-2-acyl-sn-glycerol 3-phosphate + lipid A-core oligosaccharide (E. coli K-12 core type) -> a hepta-acylated core oligosaccharide lipid A (E. coli K-12 type) + a 1-lysophosphatidate  (cytosol)
   Genes: (bin_169_contig22_339245_339802_-) or (bin_169_contig33_27506_28078_+)

827. RXN-20482
   malonyl-CoA + a holo [BryP acyl-carrier protein] -> CoA + a malonyl-[BryP acyl-carrier protein]  (cytosol)
   Genes: (bin_169_contig59_13166_14098_+) or (bin_169_contig18_7460_8161_-)

828. D-aspartyl/L-isoaspartyl methyltransferase (2.1.1.77-RXN)
   S-adenosyl-L-methionine + a [protein]-L-β-isoaspartate -> S-adenosyl-L-homocysteine + a protein L-β-isoaspartate α-methyl ester  (cytosol)
   Genes: bin_169_contig17_15772_16245_+

829. RXN-20490
   malonyl-CoA + a holo [PedD acyl-carrier protein] -> CoA + a malonyl-[PedD acyl-carrier protein]  (cytosol)
   Genes: (bin_169_contig59_13166_14098_+) or (bin_169_contig18_7460_8161_-)

830. RXN-20915
   a 1-palmitoyl-2-acyl-phosphatidylglycerol + lipid A-core oligosaccharide (E. coli K-12 core type) -> a hepta-acylated core oligosaccharide lipid A (E. coli K-12 type) + a 1-lysophosphatidylglycerol  (cytosol)
   Genes: (bin_169_contig22_339245_339802_-) or (bin_169_contig33_27506_28078_+)

831. RXN185E-16
   an [MbtD non-ribosomal peptide synthase] + malonyl-CoA -> CoA + a malonyl-[MbtD non-ribosomal peptide synthase]  (cytosol)
   Genes: (bin_169_contig59_13166_14098_+) or (bin_169_contig18_7460_8161_-)

832. acid phosphatase (RXNQT-4191)
   thiamine phosphate + H2O -> thiamine + phosphate  (cytosol)
   Genes: bin_169_contig64_31299_32372_+

833. RXN-16275
   a 1-palmitoyl-2-acyl-sn-glycero-3-phosphocholine + lipid IVA (E. coli) -> a 1-lysophosphatidylcholine + lipid IVB  (cytosol)
   Genes: (bin_169_contig22_339245_339802_-) or (bin_169_contig33_27506_28078_+)

834. RXN0-1842
   a 1-palmitoyl-2-acyl-sn-glycero-3-phosphocholine + lipid A (E. coli) -> a hepta-acylated lipid A (E. coli) + a 1-lysophosphatidylcholine  (cytosol)
   Genes: (bin_169_contig22_339245_339802_-) or (bin_169_contig33_27506_28078_+)

835. RXN-20919
   1,2-dipalmitoyl-phosphatidylserine + lipid IVA (E. coli) -> lipid IVB + 2-palmitoyl-sn-glycero-3-phosphoserine  (cytosol)
   Genes: (bin_169_contig22_339245_339802_-) or (bin_169_contig33_27506_28078_+)

836. 23S rRNA (guanosine2251-2'-O)-methyltransferase (RXN-11588)
   S-adenosyl-L-methionine + guanosine2251 in 23S rRNA -> 2-O-methylguanosine2251 in 23S rRNA + S-adenosyl-L-homocysteine + H+  (cytosol)
   Genes: (bin_169_contig64_12164_12454_-) or (bin_169_contig64_12445_12897_-)

837. 2-chloroacrylate reductase (RXN-15138)
   (S)-2-chloropropanoate + H2O -> (R)-lactate + chloride + H+  (cytosol)
   Genes: (bin_169_contig58_25852_26520_-) or (bin_169_contig13_66376_67059_+)

838. calcium efflux  via ABC system (TRANS-RXN-194)
   Ca2+ [cytosol] + ATP [cytosol] + H2O [cytosol] -> Ca2+ [extracellular] + ADP [cytosol] + phosphate [cytosol] + H+ [cytosol]
   Genes: (bin_169_contig33_15748_17244_+) or (bin_169_contig33_14547_15338_+) or (bin_169_contig22_330519_331346_-) or (bin_169_contig22_329782_330561_-) or (bin_169_contig33_15338_15727_+) or (bin_169_contig22_331343_331897_-) or (bin_169_contig22_329214_329657_-)

839. DNA-adenine-transferase (3.1.21.2-RXN)
   an ssDNA with an apurinic/apyrimidinic site + H2O -> a 5'-phosphooligonucleotide  (cytosol)
   Genes: bin_169_contig16_12063_12392_-

840. RXN-14451
   caldariellaquinone + 2 H+ + 2 e- -> caldariellaquinol  (cytosol)

841. RXN0-5244-yeast
   ubiquinone-6 + 2 H+ + 2 e- -> ubiquinol-6  (cytosol)

842. ATP:L-xylulose 5-phosphotransferase (LYXK-RXN)
   L-xylulose + ATP <-> H+ + L-xylulose 5-phosphate + ADP  (cytosol)
   Genes: bin_169_contig22_29785_31272_-

843. 6-oxocamphor hydrolase (RXN-13332)
   6-oxocamphor + H2O -> [(1S)-4-hydroxy-2,2,3-trimethylcyclopent-3-enyl]acetate + H+  (cytosol)
   Genes: bin_169_contig22_284189_284959_+

844. 6-O-mycolyl-trehalose-6-phosphatase (RXN1G-1435)
   6-O-α-mycolyl-trehalose 6-phosphate + H2O -> α, α'-trehalose 6-α-mycolate + phosphate  (cytosol)
   Genes: bin_169_contig59_118361_119149_+

845. ADP-sugar diphosphatase (ADPSUGPPHOSPHAT-RXN)
   an ADP-sugar + H2O <-> AMP + an α-D-aldose 1-phosphate + 2 H+  (cytosol)
   Genes: (bin_169_contig48_76927_77481_-) or (bin_169_contig3_26434_27012_-)

846. 6-O-trans-keto-mycolyl-trehalose-6-phosphatase (RXN1G-1439)
   6-O-trans-keto-mycolyl-trehalose 6-phosphate + H2O -> trehalose-trans-keto-mono-mycolate + phosphate  (cytosol)
   Genes: bin_169_contig59_118361_119149_+

847. ADPribose ribophosphohydrolase (RXN0-1441)
   ADP-D-ribose + H2O -> AMP + D-ribofuranose 5-phosphate + 2 H+  (cytosol)
   Genes: (bin_169_contig3_26434_27012_-) or (bin_169_contig22_188115_188561_-)

848. 6-O-cis-methoxy-mycolyl-trehalose-6-phosphatase (RXN1G-1436)
   6-O-cis-methoxy-mycolyl-trehalose 6-phosphate + H2O -> trehalose-cis-methoxy-mono-mycolate + phosphate  (cytosol)
   Genes: bin_169_contig59_118361_119149_+

849. 6-O-trans-methoxy-mycolyl-trehalose-6-phosphatase (RXN1G-1437)
   6-O-trans-methoxy-mycolyl-trehalose 6-phosphate + H2O -> trehalose-trans-methoxy-mono-mycolate + phosphate  (cytosol)
   Genes: bin_169_contig59_118361_119149_+

850. RXN-17875
   an N-terminal-L-methionyl-glycyl-[protein] + H2O -> an N-terminal glycyl-[protein] + L-methionine  (cytosol)
   Genes: (bin_169_contig46_36433_37134_+) or (bin_169_contig22_256817_257599_+)

851. 6-O-cis-keto-mycolyl-trehalose-6-phosphatase (RXN1G-1438)
   6-O-cis-keto-mycolyl-trehalose 6-phosphate + H2O -> trehalose-cis-keto-mono-mycolate + phosphate  (cytosol)
   Genes: bin_169_contig59_118361_119149_+

852. GTP 7,8-8,9-dihydrolase (pyrophosphate-forming) (GTP-CYCLOHYDRO-II-RXN)
   4 H2O + GTP -> 3 H+ + 2 phosphate + 2,5-diamino-6-(5-phospho-D-ribosylamino)pyrimidin-4(3H)-one + formate  (cytosol)
   Genes: (bin_169_contig14_19291_19947_+) or (bin_169_contig62_62527_63159_+)

853. 2,5-Diamino-6-hydroxy-4-(5-phosphoribosylamino)-pyrimidine (RIBOFLAVINSYNDEAM-RXN)
   H+ + H2O + 2,5-diamino-6-(5-phospho-D-ribosylamino)pyrimidin-4(3H)-one <-> 5-amino-6-(5-phospho-D-ribosylamino)uracil + ammonium  (cytosol)
   Genes: bin_169_contig23_24003_25106_-

854. 5-amino-6-(5-phosphoribitylamino)uracil:NADP+ 1'-oxidoreductase (RIBOFLAVINSYNREDUC-RXN)
   5-amino-6-(5-phospho-D-ribosylamino)uracil + NADPH + H+ -> 5-amino-6-(5-phospho-D-ribitylamino)uracil + NADP+  (cytosol)
   Genes: bin_169_contig23_24003_25106_-

855. pyrimidine phosphatase (RIBOPHOSPHAT-RXN)
   5-amino-6-(5-phospho-D-ribitylamino)uracil + H2O <-> 5-amino-6-(D-ribitylamino)uracil + phosphate  (cytosol)
   Genes: (bin_169_contig68_36502_37323_-) or (bin_169_contig33_21333_22163_+) or (bin_169_contig47_44342_45058_-)

856. 2,5-diamino-6-(5-phosphoribitylamino)pyrimidin-4(3H)-one deaminase (RXN-10058)
   H+ + 2,5-diamino-6-(5-phospho-D-ribitylamino)pyrimidin-4(3H)-one + H2O <-> 5-amino-6-(5-phospho-D-ribitylamino)uracil + ammonium  (cytosol)
   Genes: bin_169_contig23_24003_25106_-

857. RXN-17878
   an N-terminal-L-methionyl-L-valyl-[protein] + H2O -> an N-terminal L-valyl-[protein] + L-methionine  (cytosol)
   Genes: (bin_169_contig46_36433_37134_+) or (bin_169_contig22_256817_257599_+)

858. 3',5'-cyclic-nucleotide phosphodiesterase (3.1.4.17-RXN)
   a nucleoside cyclic 3',5'-monophosphate + H2O -> a nucleoside 5'-monophosphate + H+  (cytosol)
   Genes: bin_169_contig3_25148_25975_-

859. RXN-17874
   an N-terminal-L-methionyl-L-cysteinyl-[protein] + H2O -> an N-terminal L-cysteinyl-[protein] + L-methionine  (cytosol)
   Genes: (bin_169_contig46_36433_37134_+) or (bin_169_contig22_256817_257599_+)

860. RXN-17881
   an N-terminal L-cysteinyl-[protein] + hydrogen peroxide -> an N-terminal 3-sulfeno-L-alanyl-[protein] + H2O  (cytosol)

861. RXN-17882
   an N-terminal 3-sulfeno-L-alanyl-[protein] + hydrogen peroxide -> an N-terminal 3-sulfino-L-alanyl-[protein] + H2O  (cytosol)

862. RXN-17883
   an N-terminal 3-sulfino-L-alanyl-[protein] + hydrogen peroxide -> an N-terminal 3-sulfo-L-alanyl-[protein] + H2O + H+  (cytosol)

863. DNA topoisomerase type II (double strand cut, ATP-hydrolyzing) (5.99.1.3-RXN)
   a double stranded DNA + ATP -> a negatively supercoiled DNA + ADP + phosphate  (cytosol)
   Genes: (bin_169_contig3_22620_24515_-) or (bin_169_contig50_28474_29031_-) or (bin_169_contig49_9733_12141_+) or (bin_169_contig50_29067_31112_-) or (bin_169_contig62_68311_70911_-) or (bin_169_contig70_16076_16969_+) or (bin_169_contig70_17077_17994_+)

864. DNA topoisomerase type I (single strand cut, ATP-independent) (5.99.1.2-RXN)
   a negatively supercoiled DNA <-> a relaxed DNA  (cytosol)
   Genes: (bin_169_contig70_16076_16969_+) or (bin_169_contig70_17077_17994_+) or (bin_169_contig62_68311_70911_-)

865. 3.4.11.1-RXN (3.4.17.19-RXN)
   a carboxypeptidase Taq substrate + H2O -> a proteinogenic amino acid + a peptide  (cytosol)
   Genes: (bin_169_contig62_4040_4894_+) or (bin_169_contig62_3408_4043_+)

866. RXN-924
   NADP+ + H+ + 2 e- -> NADPH  (cytosol)

867. L-methionine aminopeptidase (3.4.11.18-RXN)
   a peptide with an N-terminal L-methionine + H2O -> L-methionine + a peptide  (cytosol)
   Genes: (bin_169_contig46_36433_37134_+) or (bin_169_contig22_256817_257599_+)

868. RXN-17876
   an N-terminal-L-methionyl-L-seryl-[protein] + H2O -> an N-terminal L-seryl-[protein] + L-methionine  (cytosol)
   Genes: (bin_169_contig46_36433_37134_+) or (bin_169_contig22_256817_257599_+)

869. TRANS-RXN-238
   ATP [cytosol] + an (aminoalkyl)phosphonate [extracellular] + H2O [cytosol] -> ADP [cytosol] + an (aminoalkyl)phosphonate [cytosol] + phosphate [cytosol] + H+ [cytosol]
   Genes: (bin_169_contig40_20139_20804_-) or (bin_169_contig40_19963_20121_-)

870. 68000-M signalpeptide hydrolase (3.4.24.70-RXN)
   H2O + an oligopeptide -> 2 a peptide  (cytosol)
   Genes: (bin_169_contig22_25198_26139_+) or (bin_169_contig48_139974_142016_-)

871. L-Histidinol:NAD+ oxidoreductase (RXN-8001)
   histidinol + 2 NAD+ + H2O -> L-histidine + 2 NADH + 3 H+  (cytosol)
   Genes: (bin_169_contig58_88839_89546_+) or (bin_169_contig58_88240_88884_+)

872. RXN-9987
   UDP-N-acetyl-α-D-glucosamine + H2O -> N-acetyl-α-D-mannosamine + UDP + H+  (cytosol)
   Genes: bin_169_contig47_63724_64848_-

873. 3.4.21.92-RXN
   a protein + ATP + 2 H2O -> 2 a peptide + ADP + phosphate + 3 H+  (cytosol)
   Genes: (bin_169_contig39_5570_6193_+) or (bin_169_contig22_242432_243040_-)

874. dipeptidyl carboxypeptidase (3.4.15.5-RXN)
   a peptidyl-dipeptidase Dcp substrate + H2O -> a peptide + a dipeptide  (cytosol)
   Genes: bin_169_contig22_24089_25123_+

875. (R)-2-phospho-3-sulfolactate phosphohydrolase (R229-RXN)
   (2R)-phospho-3-sulfolactate + H2O -> (2R)-3-sulfolactate + phosphate  (cytosol)
   Genes: (bin_169_contig61_37836_37961_-) or (bin_169_contig61_38033_38596_-)

876. 16S rRNA (guanine1207-N2)-methyltransferase (RXN-11576)
   S-adenosyl-L-methionine + a guanine1207 in 16S rRNA -> S-adenosyl-L-homocysteine + an N2-methylguanine1207 in 16S rRNA + H+  (cytosol)
   Genes: (bin_169_contig12_38969_40087_+) or (bin_169_contig13_64401_65435_-)

877. Adenosine 3',5'-bisphosphate 3'(2')-phosphohydrolase (325-BISPHOSPHATE-NUCLEOTIDASE-RXN)
   adenosine 3',5'-bisphosphate + H2O -> phosphate + AMP  (cytosol)
   Genes: bin_169_contig38_477_1229_+

878. 2',3 '-cyclic AMP phosphodiesterase (CYCPHOSDIESTER-RXN)
   a ribonucleoside 2',3'-cyclic phosphate + H2O -> a ribonucleoside 3'-phosphate + H+  (cytosol)
   Genes: (bin_169_contig38_1_183_-) or (bin_169_contig64_1701_3566_+)

879. 2',3'-Cyclic GMP 3'-nucleotidohydrolase (RXN-14064)
   guanosine 2',3'-cyclic monophosphate + H2O -> guanosine 3'-monophosphate + H+  (cytosol)
   Genes: (bin_169_contig38_1_183_-) or (bin_169_contig64_1701_3566_+)

880. 2',3'-Cyclic CMP 3'-nucleotidohydrolase (RXN-14112)
   cytidine 2',3'-cyclic monophosphate + H2O -> cytidine-3'-monophosphate + H+  (cytosol)
   Genes: (bin_169_contig38_1_183_-) or (bin_169_contig64_1701_3566_+)

881. 2',3'-Cyclic UMP 3'-nucleotidohydrolase (RXN-14091)
   uridine 2'3'-cyclic monophosphate + H2O -> uridine 3'-monophosphate + H+  (cytosol)
   Genes: (bin_169_contig38_1_183_-) or (bin_169_contig64_1701_3566_+)

882. 2',3'-Cyclic AMP 3'-nucleotidohydrolase (RXN-14113)
   adenosine 2',3'-cyclic monophosphate + H2O -> adenosine 3'-monophosphate + H+  (cytosol)
   Genes: (bin_169_contig38_1_183_-) or (bin_169_contig64_1701_3566_+)

883. Cytidine-5'-monophosphate phosphoribo(deoxyribo)hydrolase (RXN-14065)
   CMP + H2O -> cytosine + D-ribofuranose 5-phosphate  (cytosol)
   Genes: bin_169_contig9_7289_8644_-

884. Pyr5N (3.2.2.10-RXN)
   a pyrimidine ribonucleotide + H2O -> D-ribose 5-phosphate + a pyrimidine base  (cytosol)
   Genes: bin_169_contig9_7289_8644_-

885. NADH dehydrogenase (quinone) (NADH-DEHYDROGENASE-QUINONE-RXN)
   NADH + menadione + H+ -> NAD+ + menadiol  (cytosol)
   Genes: (bin_169_contig50_49819_50796_-) or (bin_169_contig67_1902_2345_-) or (bin_169_contig59_30097_31401_+) or (bin_169_contig50_48404_48706_-) or (bin_169_contig50_55556_56674_-) or (bin_169_contig50_43363_44826_-) or (bin_169_contig67_2_1090_-) or (bin_169_contig50_48703_49254_-) or (bin_169_contig50_50793_51050_-) or (bin_169_contig50_54961_55476_-) or (bin_169_contig50_53365_53514_-) or (bin_169_contig67_1206_1886_-) or (bin_169_contig50_51047_53323_-)

886. D-Ala-D-Ala dipeptidase (3.4.13.22-RXN)
   D-alanyl-D-alanine + H2O -> 2 D-alanine  (cytosol)
   Genes: (bin_169_contig22_362583_362777_-) or (bin_169_contig22_362218_362514_-)

887. rxn02346 (4.1.2.20-RXN)
   (2S,3S)-2,3-dihydroxy-5-oxohexanedioate -> pyruvate + tartronate semialdehyde  (cytosol)
   Genes: bin_169_contig9_18720_19487_+

888. 16S rRNA (cytosine1407-C5)-methyltransferase (RXN-11593)
   S-adenosyl-L-methionine + a cytosine1407 in 16S rRNA -> S-adenosyl-L-homocysteine + a 5-methylcytosine1407 in 16S rRNA + H+  (cytosol)
   Genes: bin_169_contig11_20727_22151_-

889. LexA repressor (3.4.21.88-RXN)
   H2O + repressor LexA -> cleaved repressor LexA  (cytosol)
   Genes: bin_169_contig60_60906_61520_+

890. L-Gulono-1,4-lactone lactonohydrolase (RXN-8783)
   L-gulono-1,4-lactone + H2O <-> L-gulonate + H+  (cytosol)
   Genes: (bin_169_contig22_223227_223583_-) or (bin_169_contig22_223586_223807_-)

891. ATP phosphohydrolase (protein-secreting) (RXN-11135)
   ATP + H2O + a supercoiled duplex DNA -> ADP + phosphate + H+ + 2 a single stranded DNA  (cytosol)
   Genes: (bin_169_contig47_72281_73348_-) or (bin_169_contig60_78188_80284_+) or (bin_169_contig60_80810_81511_+) or (bin_169_contig72_86148_87434_+) or (bin_169_contig47_73314_74303_-) or (bin_169_contig11_49301_49633_+) or (bin_169_contig6_26578_28656_-) or (bin_169_contig11_47881_49248_+) or (bin_169_contig47_42005_43171_-) or (bin_169_contig72_85381_86082_+) or (bin_169_contig57_67010_68644_+) or (bin_169_contig69_6703_7317_-) or (bin_169_contig11_47724_47963_+) or (bin_169_contig60_68391_69860_+) or (bin_169_contig47_35333_37156_-) or (bin_169_contig69_5691_6602_-) or (bin_169_contig47_43186_44223_-)

892. RXN-22738
   α-D-galactopyranose <-> D-Tagatose  (cytosol)
   Genes: bin_169_contig8_2735_4225_+

893. RNase III (3.1.26.3-RXN)
   RNase III mRNA processing substrate + 2 H2O -> RNase III processing product mRNA + 2 an mRNA fragment  (cytosol)
   Genes: bin_169_contig57_90444_91124_+

894. PPT-phosphatase (PROTEIN-TYROSINE-PHOSPHATASE-RXN)
   a [protein]-L-tyrosine phosphate + H2O -> phosphate + a [protein]-L-tyrosine  (cytosol)
   Genes: bin_169_contig36_17490_17915_-

895. RXN-16454
   a [protein]-L-tyrosine + 2 dioxygen -> topaquinone + hydrogen peroxide + H+  (cytosol)

896. L-amino-acid oxidase (RXN-12487)
   L-tyrosine + H2O + dioxygen -> 3-(4-hydroxyphenyl)pyruvate + ammonium + hydrogen peroxide  (cytosol)
   Genes: bin_169_contig57_82569_84188_-

897. L-amino-acid oxidase (RXN-22500)
   (2S)-2-amino-4-pentenoate + H2O + dioxygen -> 2-oxopent-4-enoate + ammonium + hydrogen peroxide  (cytosol)
   Genes: bin_169_contig57_82569_84188_-

898. RXN-7282
   2-oxopent-4-enoate <-> (2Z)-2-hydroxypenta-2,4-dienoate  (cytosol)

899. RXN-13459
   (2Z)-2-hydroxypenta-2,4-dienoate <-> (3E)-2-oxopent-3-enoate  (cytosol)
   Genes: bin_169_contig68_75500_75745_-

900. tRNA (adenine-N6-)-methyltransferase (TRNA-ADENINE-N6--METHYLTRANSFERASE-RXN)
   S-adenosyl-L-methionine + an adenine in tRNA -> S-adenosyl-L-homocysteine + an N6-methyladenine in tRNA + H+  (cytosol)
   Genes: bin_169_contig57_81838_82260_+

901. ATP:D-ribulose 5-phosphotransferase (RIBULOKIN-RXN)
   ATP + ribulose <-> ADP + L(or D)-ribulose 5-phosphate + H+  (cytosol)
   Genes: (bin_169_contig8_2222_2686_+) or (bin_169_contig8_1036_2211_+)

902. beta-D-mannosidase (3.2.1.25-RXN)
   a β-D-mannoside + H2O -> β-D-mannopyranose + a non glycosylated sugar acceptor  (cytosol)
   Genes: bin_169_contig3_18827_19492_+

903. 4-carboxymethylenebut-2-en-4-olide lactonohydrolase (RXN-9868)
   trans-dienelactone + H2O -> H+ + 2-maleylacetate  (cytosol)
   Genes: (bin_169_contig53_180514_181023_+) or (bin_169_contig53_181023_181403_+) or (bin_169_contig47_24065_24901_+)

904. rxn02746 (RXN-9922)
   3-hydroxy-cis,cis-muconate <-> 2-maleylacetate  (cytosol)

905. rxn03801 (RXN-9857)
   2-chloro-cis-dienelactone + H2O -> H+ + 2-chloromaleylacetate  (cytosol)
   Genes: (bin_169_contig53_180514_181023_+) or (bin_169_contig53_181023_181403_+) or (bin_169_contig47_24065_24901_+)

906. RXN-9887
   5-chloro-trans-dienelactone + H2O -> 5-chloromaleylacetate + H+  (cytosol)
   Genes: (bin_169_contig53_180514_181023_+) or (bin_169_contig53_181023_181403_+) or (bin_169_contig47_24065_24901_+)

907. RXN-18364
   (2Z,4Z)-2-chloro-3-hydroxyhexa-2,4-dienedioate <-> 5-chloromaleylacetate  (cytosol)

908. O3-Acetyl-L-serine acetate-lyase (adding hydrogen sulfide) (RXN-12726)
   O-acetyl-L-serine + hydrogen selenide -> L-selenocysteine + acetate + H+  (cytosol)
   Genes: (bin_169_contig34_48739_49566_+) or (bin_169_contig67_108210_109181_+) or (bin_169_contig22_134687_135736_+) or (bin_169_contig44_3_287_+) or (bin_169_contig45_51725_52324_+)

909. DIENELACHYDRO-RXN
   2-chloro-trans-dienelactone + H2O -> 2-chloromaleylacetate + H+  (cytosol)
   Genes: (bin_169_contig53_180514_181023_+) or (bin_169_contig53_181023_181403_+) or (bin_169_contig47_24065_24901_+)

910. 4-carboxymethylenebut-2-en-4-olide lactonohydrolase (RXN-9890)
   2,5-dichloro-trans-dienelactone + H2O -> 2,5-dichloromaleylacetate + H+  (cytosol)
   Genes: (bin_169_contig53_180514_181023_+) or (bin_169_contig53_181023_181403_+) or (bin_169_contig47_24065_24901_+)

911. Sulfate-ABC transport (ABC-70-RXN)
   ATP [cytosol] + sulfate [extracellular] + H2O [cytosol] -> ADP [cytosol] + sulfate [cytosol] + phosphate [cytosol] + H+ [cytosol]
   Genes: (bin_169_contig34_47578_48666_+) or (bin_169_contig13_71675_73342_-)

912. L-idonate 2-dehydrogenase (L-IDONATE-2-DEHYDROGENASE-RXN)
   L-idonate + NADP+ -> 5-dehydro-D-gluconate + NADPH + H+  (cytosol)
   Genes: bin_169_contig12_42564_43595_+

913. Thiosulfate-ABC transport (ABC-7-RXN)
   ATP [cytosol] + thiosulfate [extracellular] + H2O [cytosol] -> ADP [cytosol] + phosphate [cytosol] + thiosulfate [cytosol] + H+ [cytosol]
   Genes: (bin_169_contig34_47578_48666_+) or (bin_169_contig13_71675_73342_-)

914. 4-Carboxymethylenebut-2-en-4-olide lactonohydrolase (CARBOXYMETHYLENEBUTENOLIDASE-RXN)
   cis-dienelactone + H2O -> 2-maleylacetate + H+  (cytosol)
   Genes: (bin_169_contig53_180514_181023_+) or (bin_169_contig53_181023_181403_+) or (bin_169_contig47_24065_24901_+)

915. 2,4-dienoyl-CoA reductase (NADPH) (RXN-20994)
   a (2E,4E)-2,4-dienoyl-CoA + NADPH + H+ -> a (2E)-2-enoyl-CoA + NADP+  (cytosol)
   Genes: (bin_169_contig12_41923_42090_-) or (bin_169_contig12_40088_41932_-)

916. RXN-20995
   a (2E,4Z)-2,4-dienoyl-CoA + NADPH + H+ -> a (2E)-2-enoyl-CoA + NADP+  (cytosol)
   Genes: (bin_169_contig12_40088_41932_-) or (bin_169_contig12_41923_42090_-)

917. 2,4-dienoyl-CoA reductase (NADPH) (DIENOYLCOAREDUCT-RXN)
   (2E,4Z)-deca-2,4-dienoyl-CoA + NADPH + H+ -> (2E)-dec-2-enoyl-CoA + NADP+  (cytosol)
   Genes: (bin_169_contig12_40088_41932_-) or (bin_169_contig12_41923_42090_-)

918. GTP phosphohydrolase (vesicle-releasing) (RXN0-5462)
   GTP + H2O -> H+ + GDP + phosphate  (cytosol)
   Genes: bin_169_contig17_37483_38844_+

919. 23S rRNA (guanine1835-N2)-methyltransferase (RXN-11635)
   S-adenosyl-L-methionine + a guanine1835 in 23S rRNA -> S-adenosyl-L-homocysteine + an N2-methylguanine1835 in 23S rRNA + H+  (cytosol)
   Genes: bin_169_contig12_38969_40087_+

920. ABC-11-RXN.cp (ABC-11-RXN)
   ATP [cytosol] + a ferric hydroxamate complex [extracellular] + H2O [cytosol] -> ADP [cytosol] + phosphate [cytosol] + a ferric hydroxamate complex [cytosol] + H+ [cytosol]
   Genes: (bin_169_contig53_167003_167782_-) or (bin_169_contig76_4230_4814_+) or (bin_169_contig46_54968_55762_-) or (bin_169_contig55_38446_39696_+) or (bin_169_contig22_192754_193509_+)

921. ABC-10-RXN.cp (ABC-10-RXN)
   ATP [cytosol] + iron(III)-enterobactin complex [extracellular] + H2O [cytosol] -> ADP [cytosol] + phosphate [cytosol] + iron(III)-enterobactin complex [cytosol] + H+ [cytosol]
   Genes: (bin_169_contig53_167003_167782_-) or (bin_169_contig76_4230_4814_+) or (bin_169_contig46_54968_55762_-) or (bin_169_contig55_38446_39696_+) or (bin_169_contig22_192754_193509_+)

922. ATP:D-glucosamine phosphotransferase (GLUCOSAMINE-KINASE-RXN)
   D-glucosamine + ATP -> D-glucosamine 6-phosphate + ADP + H+  (cytosol)
   Genes: bin_169_contig60_148506_149411_+

923. Fe(III)dicitrate-ABC transport (ABC-9-RXN)
   ATP [cytosol] + iron(III) dicitrate [extracellular] + H2O [cytosol] -> ADP [cytosol] + phosphate [cytosol] + iron(III) dicitrate [cytosol] + H+ [cytosol]
   Genes: (bin_169_contig53_167003_167782_-) or (bin_169_contig76_4230_4814_+) or (bin_169_contig46_54968_55762_-) or (bin_169_contig55_38446_39696_+) or (bin_169_contig22_192754_193509_+)

924. RXN0-5383
   lipid A-core oligosaccharide (E. coli K-12 core type) + di-trans,octa-cis-undecaprenyl diphosphate -> lipid A-core 1-diphosphate + di-trans,octa-cis-undecaprenyl phosphate  (cytosol)
   Genes: bin_169_contig16_4532_5239_-

925. UDP-N-acetylglucosamine:undecaprenylphosphate N-acetylglucosamine -1-phosphate transferase (GLCNACPTRANS-RXN)
   UDP-N-acetyl-α-D-glucosamine + di-trans,octa-cis-undecaprenyl phosphate -> α-D-GlcNAc-PP-Und + UMP  (cytosol)
   Genes: bin_169_contig47_65945_66802_-

926. ManNAcA transferase (UDPMANACATRANS-RXN)
   UDP-N-acetyl-α-D-mannosaminuronate + α-D-GlcNAc-PP-Und -> β-D-ManNAcA-(1→4)-α-D-GlcNAc-PP-Und + UDP + H+  (cytosol)
   Genes: bin_169_contig47_56209_56943_-

927. dTDP-N-4-acetamido-4,6-dideoxy-D-galactose transferase (FUC4NACTRANS-RXN)
   dTDP-4-acetamido-α-D-fucose + β-D-ManNAcA-(1→4)-α-D-GlcNAc-PP-Und <-> H+ + α-D-Fuc4NAc-(1→4)-β-D-ManNAcA-(1→4)-GlcNAc-PP-Und + dTDP  (cytosol)
   Genes: bin_169_contig47_58302_58907_-

928. UDP galactose:undecaprenyl-phosphate galactose phosphotransferase (2.7.8.6-RXN)
   UDP-α-D-galactose + di-trans,octa-cis-undecaprenyl phosphate -> α-D-Gal-PP-Und + UMP  (cytosol)
   Genes: (bin_169_contig11_65274_66221_-) or (bin_169_contig36_19232_20665_-)

929. RXN-22326
   arsenate [extracellular] + ATP [cytosol] + H2O [cytosol] -> arsenate [cytosol] + ADP [cytosol] + phosphate [cytosol] + H+ [cytosol]
   Genes: (bin_169_contig57_160543_161310_+) or (bin_169_contig78_38164_38937_+)

930. Orthophosphate-ABC transport (ABC-27-RXN)
   ATP [cytosol] + phosphate [extracellular] + H2O [cytosol] -> ADP [cytosol] + 2 phosphate [cytosol] + H+ [cytosol]
   Genes: (bin_169_contig57_160543_161310_+) or (bin_169_contig78_38164_38937_+)

931. nucleoside-triphosphatase (RXN-14024)
   a nucleoside triphosphate + 2 H2O -> a nucleoside 5'-monophosphate + 2 phosphate + 2 H+  (cytosol)
   Genes: bin_169_contig59_48991_49464_-

932. Xanthosine-5'-phosphate:ammonia ligase (AMP-forming) (GMP-SYN-NH3-RXN)
   XMP + ammonia + ATP <-> GMP + AMP + diphosphate + H+  (cytosol)

933. NADH:guanosine-5'-phosphate oxidoreductase(deaminating) (GMP-REDUCT-RXN)
   GMP + NADPH + 2 H+ -> IMP + ammonium + NADP+  (cytosol)
   Genes: bin_169_contig26_4967_6007_+

934. RXN-20914
   a 1-palmitoyl-2-acyl-phosphatidylethanolamine + lipid A-core oligosaccharide (E. coli K-12 core type) -> a hepta-acylated core oligosaccharide lipid A (E. coli K-12 type) + a 1-lysophosphatidylethanolamine  (cytosol)
   Genes: (bin_169_contig22_339245_339802_-) or (bin_169_contig33_27506_28078_+)

935. 23S rRNA (adenine2503-C2)-methyltransferase (RXN-11586)
   2 S-adenosyl-L-methionine + adenine2503 in 23S rRNA + 2 a reduced [2Fe-2S] ferredoxin -> S-adenosyl-L-homocysteine + L-methionine + 5'-deoxyadenosine + a 2-methyladenine2503 in 23S rRNA + 2 an oxidized [2Fe-2S] ferredoxin  (cytosol)
   Genes: bin_169_contig57_129479_130648_+

936. 16S rRNA (adenine1518-N6/adenine1519-N6)-dimethyltransferase (RXN-11633)
   4 S-adenosyl-L-methionine + adenine1518/adenine1519 in 16S rRNA -> N6-dimethyladenine1518/N6-dimethyladenine1519in 16S rRNA + 4 S-adenosyl-L-homocysteine + 4 H+  (cytosol)
   Genes: bin_169_contig20_47918_48742_+

937. PepE gene product (Salmonella typhimurium) (3.4.13.21-RXN)
   a dipetide with an N-terminal L-aspartate + H2O -> L-aspartate + a proteinogenic amino acid  (cytosol)
   Genes: bin_169_contig47_12952_13707_-

938. L-Aspartate 4-carboxy-lyase (ASPARTATE-4-DECARBOXYLASE-RXN)
   L-aspartate + H+ -> L-alanine + CO2  (cytosol)
   Genes: bin_169_contig10_3_998_-

939. L-Aspartate racemase (ASPARTATE-RACEMASE-RXN)
   L-aspartate -> D-aspartate  (cytosol)
   Genes: (bin_169_contig68_50020_50451_-) or (bin_169_contig68_49755_50066_-)

940. L-aspartate oxidase (L-ASPARTATE-OXID-RXN)
   L-aspartate + dioxygen -> H+ + 2-iminosuccinate + hydrogen peroxide  (cytosol)
   Genes: bin_169_contig57_82569_84188_-

941. L-Aspartate:ammonia ligase (AMP-forming) (RXN-22734)
   ATP + L-aspartate + ammonia -> diphosphate + AMP + L-asparagine  (cytosol)

942. aspartate-ammonia ligase (ASNSYNA-RXN)
   ATP + L-aspartate + ammonium -> diphosphate + AMP + L-asparagine + H+  (cytosol)
   Genes: bin_169_contig7_15983_17650_+

943. RXN-10
   O-ureido-L-homoserine + L-aspartate + ATP -> H+ + canavaninosuccinate + AMP + diphosphate  (cytosol)
   Genes: (bin_169_contig6_108262_108864_+) or (bin_169_contig6_108861_109472_+)

944. 23S rRNA (guanine745-N1)-methyltransferase (RXN-11573)
   S-adenosyl-L-methionine + a guanine745 in 23S rRNA -> an N1-methylguanine745 in 23S rRNA + S-adenosyl-L-homocysteine + H+  (cytosol)
   Genes: bin_169_contig11_35219_35791_+

945. RXN-18601
   4-phospho-D-erythronate + NAD+ -> glycerone phosphate + CO2 + NADH  (cytosol)
   Genes: (bin_169_contig46_79510_80034_-) or (bin_169_contig46_80072_80491_-)